pseudo reaction in Arabidopsis thaliana
Subsystem of Model Exported from COBRA Toolbox (emilpaulitz/PCM), a genome-scale metabolic model of Arabidopsis thaliana. It holds 15 reactions and 1 gene.

- 0.1305 beta-Carotene + [PR010401] Chlorophyll_a + 0.3212 [PR010401] Chlorophyll_b + 0.0112 Zeaxanthin + 0.0112 Antheraxanthin + 0.1497 Lutein + 0.0596 neoxanthin + 0.0112 Violaxanthin + 0.1 epsilon-Carotene + 0.1 7,8-Dihydro-beta-carotene + 0.1 (3Z)-Phytochromobilin => Pigments in the chloroplast. PigmentPool (biomass), no gene assigned.
- 5 H2O, water + 10 Adenosine 5-triphosphate + NAD+ + 6 NADPH + 2.5 O2, oxygen + Glucose + 5 H+, proton + Pigments + Proteins + Lipid + Starch, X+5 glucose units + Secondary metabolites and precursors prod. in chloroplast + Nucleotides lump metabolite => 5 NADP+ + 10 Adenosine 5-diphosphate + 10 Orthophosphate in the chloroplast. BiomassRxn (biomass), no gene assigned.
- 0.252 L-Glutamyl-tRNA(Glu) + 0.301 L-Alanyl-tRNA + 0.262 L-Arginyl-tRNA(Arg) + 0.073 L-Cysteinyl-tRNA(Cys) + 0.267 Glycyl-tRNA(Gly) + 0.341 L-Seryl-tRNA(Ser) + 0.225 L-Lysyl-tRNA + 0.094 L-Methionyl-tRNA + 0.162 L-Asparaginyl-tRNA(Asn) + 0.194 L-Isoleucyl-tRNA(Ile) + 0.257 L-Valyl-tRNA(Val) + 0.209 L-Aspartyl-tRNA(Asp) + 0.105 L-Tyrosyl-tRNA(Tyr) + 0.502 L-Tryptophanyl-tRNA(Trp) + 0.122 L-Prolyl-tRNA(Pro) + 0.147 Glutaminyl-tRNA + 0.094 L-Histidyl-tRNA(His) + 0.377 L-Leucyl-tRNA + 0.156 L-Phenylalanyl-tRNA(Phe) + 0.192 L-Threonyl-tRNA(Thr) => 0.252 tRNA(Glu) + Proteins + 0.301 tRNA(Ala) + 0.262 tRNA(Arg) + 0.073 tRNA(Cys) + 0.267 tRNA(Gly) + 0.341 tRNA(Ser) + 0.225 tRNA(Lys) + 0.094 tRNA(Met) + 0.162 tRNA(Asn) + 0.194 tRNA(Ile) + 0.257 tRNA(Val) + 0.209 tRNA(Asp) + 0.105 tRNA(Tyr) + 0.502 tRNA(Trp) + 0.122 tRNA(Pro) + 0.147 tRNA(Gln) + 0.094 tRNA(His) + 0.377 tRNA(Leu) + 0.156 tRNA(Phe) + 0.192 tRNA(Thr) in the chloroplast. ProteinPool (biomass), no gene assigned.
- Magnesium_cation [cytosol] <=> Magnesium_cation [chloroplast]. Magnesium Exchange, no gene assigned.
- Glucose => alpha-D-Glucose in the chloroplast. Convert general glucose to alpha-glucose, no gene assigned.
- Glucose => beta-D-Glucose in the chloroplast. Convert general glucose to beta-glucose, no gene assigned.
- H2O, water + Adenosine 5-triphosphate => Diphosphate, Pyrophosphate + Adenosine 5-monophosphate + H+, proton in the chloroplast. ATP pyrophosphohydrolase (EC 3.1.4.1, 3.6.1.8, 3.6.1.9), no gene assigned.
- NAD+ + NADPH <=> NADH + NADP+ in the chloroplast. NADPH:NAD+ oxidoreductase (EC 1.6.1.1, 1.6.1.2, 1.6.1.3), no gene assigned.
- 0.31 dATP + 0.18 dGTP + 0.16 dTTP + 0.19 dCTP + 0.16 dUTP <=> Nucleotides lump metabolite in the chloroplast. nucelotidePool (biomass), no gene assigned.
- Pyridoxamine phosphate + Pyridoxal phosphate + Pyridoxine phosphate + Pyridoxine + Pyridoxal + Pyridoxamine <=> B6 vitamers in the chloroplast. Pool for B6 vitamers, encoded by PSEUDO.
- 0.1 Glutathione [chloroplast] + 0.1 5,6,7,8-Tetrahydrofolate [chloroplast] + 0.1 Geranyl_diphosphate [chloroplast] + 0.1 Geranylgeranyl_diphosphate [chloroplast] + 0.1 Tetrahydropteroyltri-L-glutamate [chloroplast] + 0.1 Plastoquinone-9 [chloroplast] + 0.1 Xanthoxin [cytosol] + 0.1 4-Aminobenzoate; p-ABA [cytosol] + 0.1 trans-Zeatin riboside [cytosol] + 0.1 FMN; Riboflavin-5-phosphate [chloroplast] + 0.1 FAD; Flavin adenine dinucleotide [chloroplast] + 0.1 Riboflavin [cytosol] + 0.1 Thiamin monophosphate [chloroplast] + 0.1 S-Sulfo-L-cysteine [chloroplast] + 0.1 Phylloquinone [chloroplast] + 0.1 Isoprene [chloroplast] + 0.1 Isochorismate [cytosol] + 0.1 Strigol [cytosol] + 0.1 ent-Kaurene [cytosol] + 0.1 alpha-Tocopherol [cytosol] + B6 vitamers [chloroplast] + 0.1 Melatonin precursor export pseudo metabolite [chloroplast] <=> Secondary metabolites and precursors prod. in chloroplast [chloroplast]. precursorPool (biomass), no gene assigned.
Boundary reactions, chloroplast, leaves the system: H+, proton; H2O, water; (2E,4E,6E)-7-Hydroxy-4-methylhepta-2,4,6-trienal; beta-Ionone.